Cardiolipin Biosynthesis CL(18:1(9Z)/16:0/18:1(9Z)/20:5(5Z,8Z,11Z,14Z,17Z)) (SMP0214101)

Organism: Homo sapiens
Category: Metabolite Pathway / Metabolic

Reactions among these elements:
1. Cytidine triphosphate + PA(18:1(9Z)/16:0) => Pyrophosphate + CDP-DG(18:1(9Z)/16:0); enzyme: Phosphatidate cytidylyltransferase 2 (CDS2)
2. Dihydroxyacetone phosphate + NADH => Glycerol 3-phosphate + NAD; enzyme: Glycerol-3-phosphate dehydrogenase [NAD(+)], cytoplasmic (GPD1)
3. CDP-DG(18:1(9Z)/16:0) + Glycerol 3-phosphate => PGP(18:1(9Z)/16:0) + Cytidine monophosphate; enzyme: CDP-diacylglycerol--glycerol-3-phosphate 3-phosphatidyltransferase, mitochondrial (PGS1)
4. Oleoyl-CoA + Glycerol 3-phosphate => Coenzyme A + LysoPA(18:1(9Z)/0:0); enzyme: Glycerol-3-phosphate acyltransferase (GPAM), glycerol-3-phosphate acyltransferase

Proteins:
Glycerol-3-phosphate dehydrogenase [NAD(+)], cytoplasmic (GPD1, P21695); 1-Acyl-sn-glycerol-3-phosphate acyltransferase epsilon (AGPAT5, Q9NUQ2); Phosphatidate cytidylyltransferase 2 (CDS2, O95674); CDP-diacylglycerol--glycerol-3-phosphate 3-phosphatidyltransferase, mitochondrial (PGS1, Q32NB8); Phosphatidylglycerophosphatase and protein-tyrosine phosphatase 1 (PTPMT1, Q8WUK0); Cardiolipin synthase (CRLS1, Q9UJA2); Glycerol-3-phosphate acyltransferase

Genes in the diagram:
GPAM

Metabolites:
CDP-DG(18:1(9Z)/16:0); CDP-DG(18:1(9Z)/20:5(5Z,8Z,11Z,14Z,17Z)); Coenzyme A; Cytidine monophosphate; Cytidine triphosphate; Dihydroxyacetone phosphate; Glycerol 3-phosphate; Hydrogen Ion; LysoPA(18:1(9Z)/0:0); NAD; NADH; Oleoyl-CoA; PA(18:1(9Z)/16:0); PG(16:0/16:0); PGP(18:1(9Z)/16:0); Phosphate; Pyrophosphate; Water

Summary:
Cardiolipin (CL) is an important component of the inner mitochondrial membrane where it constitutes about 20% of the total lipid composition. It is essential for the optimal function of numerous enzymes that are involved in mitochondrial energy metabolism (Wikipedia). Cardiolipin biosynthesis occurs mainly in the mitochondria, but there also exists an alternative synthesis route for CDP-diacylglycerol that takes place in the endoplasmic reticulum. This second route may supplement this pathway. All membrane-localized enzymes are coloured dark green in the image. First, dihydroxyacetone phosphate (or glycerone phosphate) from glycolysis is used by the cytosolic enzyme glycerol-3-phosphate dehydrogenase [NAD(+)] to synthesize sn-glycerol 3-phosphate. Second, the mitochondrial outer membrane enzyme glycerol-3-phosphate acyltransferase esterifies an acyl-group to the sn-1 position of sn-glycerol 3-phosphate to form 1-acyl-sn-glycerol 3-phosphate (lysophosphatidic acid or LPA). Third, the enzyme 1-acyl-sn-glycerol-3-phosphate acyltransferase converts LPA into phosphatidic acid (PA or 1,2-diacyl-sn-glycerol 3-phosphate) by esterifying an acyl-group to the sn-2 position of the glycerol backbone. PA is then transferred to the inner mitochondrial membrane to continue cardiolipin synthesis. Fourth, magnesium-dependent phosphatidate cytidylyltransferase catalyzes the conversion of PA into CDP-diacylglycerol. Fifth, CDP-diacylglycerol--glycerol-3-phosphate 3-phosphatidyltransferase synthesizes phosphatidylglycerophosphate (PGP). Sixth, phosphatidylglycerophosphatase and protein-tyrosine phosphatase dephosphorylates PGP to form phosphatidylglycerol (PG). Last, cardiolipin synthase catalyzes the synthesis of cardiolipin by transferring a phosphatidyl group from a second CDP-diacylglycerol to PG. It requires a divalent metal cation cofactor.

References:
PMID 16678169, PMID 21173190, PMID 22409430, PMID 18238778, PMID 16460752, PMID 24549054, PMID 7772607, PMID 14702039, PMID 17974005